A KEGG organism pathway
Organism: Arthrobacter sp. Rue61a (Prokaryotes > Bacteria > Actinomycetota > Arthrobacter)
Derived from the reference map by orthology, which does not show that the pathway is active here.

Reactions
- 1-Hydroxymethylnaphthalene => 1-Naphthaldehyde. 1-Hydroxymethylnaphthalene + NAD+ <=> 1-Naphthaldehyde + NADH + H+ (R06917, EC 1.1.1.1). Catalysed by alcohol dehydrogenase, propanol-preferring: adhA1 (ARUE_c19430), adhA2 (ARUE_c32120), adhT (ARUE_c37530).
- (2-Naphthyl)methanol => 2-Naphthaldehyde. (2-Naphthyl)methanol + NAD+ <=> 2-Naphthaldehyde + NADH + H+ (R06927, EC 1.1.1.1). Catalysed by alcohol dehydrogenase, propanol-preferring: adhA1, adhA2, adhT.

The pathway described above: Naphthalene degradation - Arthrobacter sp. Rue61a
KEGG pathway arr00626
Class: Metabolism > Xenobiotics biodegradation and metabolism
